One subsystem of AGORA2 Escherichia coli KTE214, a genome-scale metabolic model of Escherichia coli KTE214, version 2.01: 23 reactions and 44 genes.

- L-aspartate + ATP -> 4-Phospho-L-aspartate + ADP in the cytosol. aspartate kinase, irreversible, encoded by 1181760.3.1011.peg or 1181760.3.360.peg or 1181760.3.452.peg.
- L-Aspartate 4-semialdehyde + NADP+ + phosphate <-> 4-Phospho-L-aspartate + H+ + NADPH in the cytosol. aspartate-semialdehyde dehydrogenase (EC 1.2.1.11), encoded by 1181760.3.3702_2.peg or 1181760.3.4916_2.peg.
- Choline sulfate + H2O -> Choline + H+ + sulfate in the cytosol. Choline sulfate sulfohydrolase (EC 3.1.6.6), encoded by A173_RS00380.
- Choline + NAD+ -> betaine aldehyde + H+ + NADH in the cytosol. choline dehydrogenase (EC 1.1.1.-, 1.1.1.1), encoded by (A173_RS18135 or WP_001159131.1) or (A173_RS13320 or WP_000737369.1 or A173_RS16660 or WP_000234746.1 or A173_RS20850 or WP_001528388.1 or A173_RS00940 or A173_RS23230 or A173_RS11935 or A173_RS18070).
- betaine aldehyde + H2O + NAD+ -> glycine betaine + 2 H+ + NADH in the cytosol. betaine-aldehyde dehydrogenase (EC 1.2.1.8), encoded by A173_RS18130.
- betaine aldehyde + H2O + NADP+ -> glycine betaine + 2 H+ + NADPH in the cytosol. betaine-aldehyde dehydrogenase (EC 1.2.1.8), encoded by A173_RS18130.
- L-homoserine + NAD+ <-> L-Aspartate 4-semialdehyde + H+ + NADH in the cytosol. homoserine dehydrogenase (NADH) (EC 1.1.1.3), encoded by 1181760.3.1011_1.peg or 1181760.3.360_1.peg.
- L-homoserine + NADP+ <-> L-Aspartate 4-semialdehyde + H+ + NADPH in the cytosol. homoserine dehydrogenase (NADPH) (EC 1.1.1.3), encoded by 1181760.3.1011.peg or 1181760.3.360.peg.
- ATP + L-homoserine -> ADP + H+ + O-phosphonato-L-homoserine(2-) in the cytosol. homoserine kinase (EC 2.7.1.39), encoded by 1181760.3.1012_6.peg.
- H2O + O-phosphonato-L-homoserine(2-) -> phosphate + L-threonine in the cytosol. Threonine Synthase (EC 4.2.3.1), encoded by 1181760.3.1013.peg.
- L-threonine -> Acetaldehyde + Glycine in the cytosol. Threonine aldolase, encoded by 1181760.3.1899.peg.
- Glycine + H+ + Lipoylprotein -> S-Aminomethyldihydrolipoylprotein + CO2 in the cytosol. glycine-cleavage complex (EC 1.4.4.2), encoded by A173_RS04870.
- S-Aminomethyldihydrolipoylprotein + 5,6,7,8-Tetrahydrofolate -> Dihydrolipolprotein + 5,10-Methylenetetrahydrofolate + Ammonium in the cytosol. glycine cleavage complex (EC 2.1.2.10), encoded by (A173_RS04860 and A173_RS04865) or (A173_RS06670 or WP_001028626.1).
- Dihydrolipolprotein + NAD+ -> H+ + Lipoylprotein + NADH in the cytosol. glycine-cleavage complex (EC 1.8.1.4), encoded by A173_RS19355 or (A173_RS04865 and A173_RS04870) or (unknown gene and A173_RS04865 and unknown gene).
- L-serine + 5,6,7,8-Tetrahydrofolate <-> Glycine + H2O + 5,10-Methylenetetrahydrofolate in the cytosol. Glycine Hydroxymethyltransferase, Reversible (EC 2.1.2.1), encoded by 1181760.3.3901.peg.
- Acetyl-CoA + Glycine <-> L-2-amino-3-oxobutanoic acid + CoA in the cytosol. glycine C-acetyltransferase (EC 2.3.1.29), encoded by 1181760.3.4442_5.peg or 1181760.3.5121_4.peg.
- NAD+ + L-threonine -> L-2-amino-3-oxobutanoic acid + H+ + NADH in the cytosol. L-threonine dehydrogenase (EC 1.1.1.103), encoded by 1181760.3.5120.peg.
- L-threonine -> 2-Oxobutanoate + Ammonium in the cytosol. L-Threonine Deaminase (EC 4.3.1.19), encoded by 1181760.3.172_3.peg or 1181760.3.4595_2.peg.
- H2O + H+ + O-Carbamoyl-L-serine <-> CO2 + 2 Ammonium + Pyruvate in the cytosol. O-carbamoyl-L-serine ammonia-lyase (decarboxylating; pyruvate-forming), encoded by WP_000626404.1.
- 3-Phospho-D-glycerate + NAD+ <-> 3-phosphonatooxypyruvate(3-) + H+ + NADH in the cytosol. 3-Phospho-D-glycerateNAD+ 2-oxidoreductase (EC 1.1.1.95), encoded by 1181760.3.2158.peg or 1181760.3.4156.peg.
- 3-phosphonatooxypyruvate(3-) + L-glutamate -> 2-Oxoglutarate + O-Phospho-L-serine in the cytosol. Phosphoserine Transaminase (EC 2.6.1.52), encoded by 1181760.3.1936_2.peg.
- H2O + O-Phospho-L-serine -> phosphate + L-serine in the cytosol. Phosphoserine Phosphatase (L-Serine) (EC 3.1.3.3), encoded by 1181760.3.3912_6.peg or 1181760.3.992_4.peg.
- D-serine -> Ammonium + Pyruvate in the cytosol. d_Serine deaminase (EC 4.3.1.18), encoded by A173_RS07210 or WP_000426391.1.

Subsystem: Glycine, serine, alanine, and threonine metabolism